Nucleotide salvage pathway in Bacillus cereus VD156
Subsystem of AGORA2 Bacillus cereus VD156, a genome-scale metabolic model of Bacillus cereus VD156, version 2.01. It holds 4 reactions and 7 genes.

1. Adenine Phosphoribosyltransferase, EC 2.4.2.7, 2.4.2.8
   Adenine + 5-Phospho-alpha-D-ribose 1-diphosphate => AMP + Diphosphate  (cytosol)
   Genes: WP_000346215.1 or IK7_RS06140

2. Guanine Phosphoribosyltransferase, EC 2.4.2.22, 2.4.2.7, 2.4.2.8
   Guanine + 5-Phospho-alpha-D-ribose 1-diphosphate => GMP + Diphosphate  (cytosol)
   Genes: IK7_RS03725 or IK7_RS00080

3. Hypoxanthine Phosphoribosyltransferase (Hypoxanthine), EC 2.4.2.8
   Hypoxanthine + 5-Phospho-alpha-D-ribose 1-diphosphate => IMP + Diphosphate  (cytosol)
   Genes: IK7_RS03725 or IK7_RS00080

4. uracil phosphoribosyltransferase, EC 2.4.2.9
   5-Phospho-alpha-D-ribose 1-diphosphate + uracil => Diphosphate + UMP  (cytosol)
   Genes: (IK7_RS01335 or IK7_RS09050 or WP_000517539.1) and IK7_RS09050